Glycine, serine and threonine metabolism in Gardnerella vaginalis
Subsystem of 2702.338 (emmamglass/bacterialvaginosis_interactions), a genome-scale metabolic model of Gardnerella vaginalis. It holds 11 reactions and 12 genes.
The model file names no subsystems; reactions are grouped by the subsystem or pathway that their identifiers have in BiGG, VMH, KEGG or MetaCyc, so a group may be only a fragment of its pathway.
The model names genes by KEGG entries, such as gva:HMPREF0424_1230. These are probably homologs, not this organism's own genes.

reaction | equation | compartment | EC | gene rule | PMID
ATP:L-homoserine O-phosphotransferase | L-Homoserine + ATP -> O-Phospho-L-homoserine + ADP + H+ | cytosol | 2.7.1.39 | gva:HMPREF0424_1230 | -
O-Phospho-L-homoserine phospho-lyase (adding water) | H2O + O-Phospho-L-homoserine -> L-Threonine + Phosphate | cytosol | 4.2.3.1, 4.2.99.2 | gva:HMPREF0424_1019 | -
Creatine amidinohydrolase | Creatine + H2O -> Urea + Sarcosine | cytosol | 3.5.3.3 | bph:Bphy_6284 | -
Homoserine Dehydrogenase | NAD + L-Homoserine <-> NADH + H+ + L-Aspartate4-semialdehyde | cytosol | 1.1.1.3 | gva:HMPREF0424_1231 | -
Aspartate-Semialdehyde Dehydrogenase | 4-Phospho-L-aspartate + NADPH + H+ <-> L-Aspartate4-semialdehyde + NADP + Phosphate | cytosol | 1.2.1.11 | kci:CKCE_0405 or gva:HMPREF0424_0130 | -
Homoserine Dehydrogenase | NADP + L-Homoserine <-> NADPH + H+ + L-Aspartate4-semialdehyde | cytosol | 1.1.1.3 | gva:HMPREF0424_1231 | -
Aspartate Kinase | ATP + L-Aspartate <-> ADP + 4-Phospho-L-aspartate | cytosol | 2.7.2.4 | gvg:HMPREF0421_20042 or blo:BL0493 | -
L-O-Phosphoserine phosphohydrolase | phosphoserine + H2O -> Phosphate + L-Serine | cytosol | 3.1.3.3 | gva:HMPREF0424_0898 | -
Tryptophan Synthase | L-Serine + Indoleglycerol phosphate <-> H2O + L-Tryptophan + Glyceraldehyde3-phosphate | cytosol | 4.2.1.20 | gva:HMPREF0424_1349 | -
L-Serine Ammonia-Lyase | L-Serine -> NH3 + Pyruvate | cytosol | 4.2.1.13, 4.3.1.17, 4.3.1.19 | gva:HMPREF0424_0569 | -
5,10-Methylenetetrahydrofolate:glycine hydroxymethyltransferase | L-Serine + Tetrahydrofolate <-> 5-10-Methylenetetrahydrofolate + H2O + Glycine | cytosol | 2.1.2.1 | emt:CPZ25_004365 | -